One subsystem of bin_003 (David-Lee86/min-com-choc), a genome-scale metabolic model of an organism or community that the file does not name: 5 reactions and 3 genes.

reaction | equation | compartment | EC | gene rule | PMID
Creatinine iminohydrolase | H+ + H2O + creatinine => ammonium + N-methylhydantoin | cytosol | - | - | -
N-Methylimidazolidine-2,4-dione amidohydrolase (ATP-hydrolysing) | 2 H2O + N-methylhydantoin + ATP => 2 H+ + N-carbamoylsarcosine + phosphate + ADP | cytosol | - | (bin_003_contig3_374221_376236_-) or (bin_003_contig3_377158_378285_-) or (bin_003_contig3_376238_377128_-) | -
N-Carbamoylsarcosine amidohydrolase | 2 H+ + N-carbamoylsarcosine + H2O => ammonium + CO2 + sarcosine | cytosol | - | - | -
monomethylglycine dehydrogenase | sarcosine + H2O + an oxidized electron-transfer flavoprotein + H+ => glycine + formaldehyde + a reduced electron-transfer flavoprotein | cytosol | - | - | -
Sarcosine:oxygen oxidoreductase (demethylating) | dioxygen + H2O + sarcosine => glycine + formaldehyde + hydrogen peroxide | cytosol | - | - | -

Subsystem: creatinine degradation II